One subsystem of EMBL GEMs Anaerosporobacter mobilis DSM 15930, a genome-scale metabolic model of Anaerosporobacter mobilis DSM 15930: 7 reactions and 9 genes.
The model file names no subsystems; reactions are grouped by the subsystem or pathway that their identifiers have in BiGG, VMH, KEGG or MetaCyc, so a group may be only a fragment of its pathway.

reaction | equation | compartment | EC | gene rule | PMID
Glycerate kinase | ATP + (R)-Glycerate -> D-Glycerate 2-phosphate + ADP + H+ | cytosol | 2.7.1.31 | WP_073290578.1 | -
Phosphoglycerate dehydrogenase | 3-Phospho-D-glycerate + NAD+ -> 3-Phosphohydroxypyruvate + H+ + NADH | cytosol | 1.1.1.95 | WP_073291460.1 | -
Phosphoserine transaminase | 3-Phosphohydroxypyruvate + L-Glutamate -> 2-Oxoglutarate + O-Phospho-L-serine | cytosol | 2.6.1.52 | WP_073291462.1 | -
Phosphoserine phosphatase (L-serine) | H2O + O-Phospho-L-serine -> Phosphate + L-Serine | cytosol | 3.1.3.3 | WP_073284511.1 | -
Glycine hydroxymethyltransferase, reversible | L-Serine + 5,6,7,8-Tetrahydrofolate <-> Glycine + H2O + 5,10-Methylenetetrahydrofolate | cytosol | 2.1.2.1 | WP_073289425.1 | -
Glycine C-acetyltransferase | Acetyl-CoA + Glycine <-> L-2-Amino-3-oxobutanoate + CoA | cytosol | 2.3.1.37 | WP_073289642.1 | -
L-serine deaminase | L-Serine -> Ammonium + Pyruvate | cytosol | 4.3.1.19 | WP_073281686.1 or (WP_073289496.1 and WP_084139321.1) | -

Subsystem: Glycine and Serine Metabolism